One subsystem of 1263763.3 (emmamglass/Bacterial_Pathogens_GENRE_Database), a genome-scale metabolic model of Mycoplasmoides pneumoniae M1139: 4 reactions and 2 genes.
The model file names no subsystems; reactions are grouped by the subsystem or pathway that their identifiers have in BiGG, VMH, KEGG or MetaCyc, so a group may be only a fragment of its pathway.
The model names genes by KEGG entries, such as mpn:MPN572. These are probably homologs, not this organism's own genes.

1. Cytosol Aminopeptidase, EC 3.4.11.1, 3.4.11.2, 3.4.11.23
   R-S-Cysteinylglycine + H2O ⇌ Glycine + R-S-Alanine  (cytosol)
   Genes: mpn:MPN572

2. L-cysteinylglycine dipeptidase, EC 3.4.11.1, 3.4.11.2, 3.4.11.23
   Cys-Gly + H2O ⇌ L-Cysteine + Glycine  (cytosol)
   Genes: mpn:MPN572

3. Glutathione Reductase (Nadph), EC 1.6.4.2, 1.8.1.7
   Oxidized glutathione + NADPH + H+ ⇌ NADP + 2 GSH  (cytosol)
   Genes: cat:CA2559_02575

4. Glutathione Hydrolase, EC 2.3.2.2, 3.4.19.13
   H2O + GSH ⇌ L-Glutamate + Cys-Gly  (cytosol)

Subsystem: Glutathione metabolism